One subsystem of Model Exported from COBRA Toolbox (emilpaulitz/PCM), a genome-scale metabolic model of an organism or community that the file does not name: 6 reactions and 2 genes.

1. Phosphoglucomutase, EC 5.4.2.2
   beta-D-glucose 6-phosphate => Glucose 1-phosphate  (chloroplast)
   Genes: ATZin9_5G50290

2. Phosphoglucomutase (reversible), EC 5.4.2.2
   Glucose 1-phosphate => beta-D-glucose 6-phosphate  (chloroplast)
   Genes: ATZin9_5G50290

3. alpha-D-glucose 1,6-phosphomutase, EC 5.4.2.2
   2 H+, proton + Glucose 1-phosphate => D-Glucose 6-phosphate  (chloroplast)
   Genes: ATZin9_5G50290

4. alpha-D-glucose 1,6-phosphomutase (reversible), EC 5.4.2.2
   D-Glucose 6-phosphate => 2 H+, proton + Glucose 1-phosphate  (chloroplast)
   Genes: ATZin9_5G50290

5. UDPG pyrophosphorylase, EC 2.7.7.9
   Uridine triphosphate + H+, proton + Glucose 1-phosphate => Diphosphate, Pyrophosphate + UDP-Glucose  (chloroplast)
   Genes: ATZin9_3G51250

6. UDPG pyrophosphorylase (reversible), EC 2.7.7.9
   Diphosphate, Pyrophosphate + UDP-Glucose => Uridine triphosphate + H+, proton + Glucose 1-phosphate  (chloroplast)
   Genes: ATZin9_3G51250

Subsystem: MetaCyc:UDP-alpha-D-glucose biosynthesis